Arginine and proline metabolism in Bacillus cereus MSX D12
Subsystem of AGORA2 Bacillus cereus MSX D12, a genome-scale metabolic model of Bacillus cereus MSX D12, version 2.01. It holds 48 reactions and 80 genes.

reaction | equation | compartment | EC | gene rule | PMID
5-deoxyadenosine nuclosidase | 5-Deoxyadenosine + H2O → 5-deoxyribose + Adenine | cytosol | - | - | -
acetylornithine transaminase | N(2)-acetyl-L-ornithine + 2-Oxoglutarate ⇌ 2-acetamido-5-oxopentanoate + L-glutamate | cytosol | 2.6.1.11 | 1053222.3.1420_7.peg | -
glutamate 5-kinase | ATP + L-glutamate → ADP + L-Glutamate 5-phosphate | cytosol | 2.7.2.11 | 1053222.3.2619.peg | -
Glutamate-5-semialdehyde dehydrogenase, reversible | L-Glutamate 5-phosphate + H+ + NADPH ⇌ L-Glutamate 5-semialdehyde + NADP+ + phosphate | cytosol | 1.2.1.41 | 1053222.3.2620.peg | -
ornithine transacetylase | N(2)-acetyl-L-ornithine + L-glutamate ⇌ N-acetyl-L-glutamate(2-) + Ornithine | cytosol | 2.3.1.35 | 1053222.3.3253_17.peg | -
acetylglutamate kinase | N-acetyl-L-glutamate(2-) + ATP → N-acetyl-L-gamma-glutamyl phosphate(3-) + ADP | cytosol | 2.7.2.8 | 1053222.3.1421_19_1.peg | -
L-Arginine:glycine amidinotransferase | 4-Aminobutanoate + L-arginine ⇌ 4-Guanidinobutanoate + Ornithine | cytosol | - | II9_RS24085 or II9_RS11625 or WP_000667661.1 or WP_000667676.1 | -
4-Guanidinobutanoate amidinohydrolase | 4-Guanidinobutanoate + H2O ⇌ 4-Aminobutanoate + Urea | cytosol | - | II9_RS05510 or II9_RS05505 | -
ornithine cyclodeaminase | Ornithine → Ammonium + L-proline | cytosol | 4.3.1.12 | 1053222.3.4530.peg | -
L-ProlineNADP+ 5-oxidoreductase | NADP+ + L-proline ⇌ 1-Pyrroline-5-carboxylate + 2 H+ + NADPH | cytosol | 1.5.1.2 | (II9_RS13275 or WP_000956256.1 or II9_RS07285 or WP_000027265.1 or II9_RS26610 or WP_000360709.1) or II9_RS06325 | -
L-Proline,2-oxoglutarate:oxygen oxidoreductase (4-hydroxylating) | 2-Oxoglutarate + O2 + L-proline → trans-4-hydroxy-L-proline + CO2 + Succinate | cytosol | 1.14.11.2 | II9_RS06785 | -
trans-4-Hydroxy-L-proline 2-epimerase | trans-4-hydroxy-L-proline ⇌ cis-4-Hydroxy-D-proline | cytosol | 5.1.1.8 | II9_RS14070 | -
cis-4-Hydroxy-D-proline:oxygen oxidoreductase (deaminating) | cis-4-Hydroxy-D-proline + O2 → 1-Pyrroline-4-hydroxy-2-carboxylate + Hydrogen peroxide + H+ | cytosol | 1.4.3.3 | II9_RS14065 | -
1-Pyrroline-4-hydroxy-2-carboxylate aminohydrolase (decyclizing) | 1-Pyrroline-4-hydroxy-2-carboxylate + H2O + H+ ⇌ 2,5-Dioxopentanoate + Ammonium | cytosol | 3.5.4.22 | II9_RS14080 or II9_RS07450 | -
Proline dehydrogenase (trans-4-Hydroxy-L-proline) | trans-4-hydroxy-L-proline + FAD ⇌ L-1-Pyrroline-3-hydroxy-5-carboxylate + FADH2 + H+ | cytosol | 1.5.99.8 | II9_RS02790 or II9_RS01620 | -
L-ProlineNAD+ 5-Oxidoreductase | NAD+ + L-proline → 1-Pyrroline-5-carboxylate + 2 H+ + NADH | cytosol | 1.5.1.2, 1.5.99.8 | WP_000360709.1 or II9_RS26610 or WP_000027265.1 or II9_RS07285 or WP_000956256.1 or II9_RS13275 | -
Proline Dehydrogenase | FAD + L-proline → 1-Pyrroline-5-carboxylate + FADH2 + H+ | cytosol | 1.5.-.-, 1.5.99.8 | II9_RS02790 | -
proline racemase | L-proline ⇌ D-proline | cytosol | 5.1.1.4 | (WP_000868757.1 or WP_001025583.1) or II9_RS14070 | -
ornithine transaminase | 2-Oxoglutarate + Ornithine → L-Glutamate 5-semialdehyde + L-glutamate | cytosol | 2.6.1.13 | WP_000616655.1 or II9_RS21620 | -
Adenosylmethionine Decarboxylase | S-Adenosyl-L-methionine + H+ → S-Adenosylmethioninamine + CO2 | cytosol | 4.1.1.50 | II9_RS01900 or II9_RS05055 | -
allophanate hydrolase | Allophanate + H2O + 3 H+ → 2 CO2 + 2 Ammonium | cytosol | 3.5.1.54 | II9_RS12845 and II9_RS12850 | -
amidase | 4-Guanidinobutanamide + H2O → 4-Guanidinobutanoate + Ammonium | cytosol | 3.5.1.4 | II9_RS07850 | -
amidase | H2O + 2-Phenylacetamide → Ammonium + phenylacetate | cytosol | 3.5.1.4 | II9_RS07850 | -
amidase | Acetamide + H2O → Acetate + Ammonium | cytosol | 3.5.1.4 | II9_RS07850 | -
amidase | Acrylamide + H2O → acrylate + Ammonium | cytosol | 3.5.1.4 | II9_RS07850 | -
Arginine deiminase | L-arginine + H2O → L-citrulline + Ammonium | cytosol | 3.5.3.6 | (II9_RS25665 or WP_000682336.1) or (WP_000682336.1 or II9_RS25665) | -
arginine decarboxylase | L-arginine + H+ → agmatinium(2+) + CO2 | cytosol | 4.1.1.19 | WP_000084881.1 or WP_001075268.1 or II9_RS08245 | -
agmatinase | agmatinium(2+) + H2O → Putrescine + Urea | cytosol | 3.5.3.11 | WP_001209831.1 or II9_RS01100 | -
Spermidine:putrescine 4-aminobutyltransferase | Putrescine + Spermidine ⇌ trimethylenediaminium + Homospermidine | cytosol | - | (II9_RS06690 or WP_000103875.1) or WP_000504756.1 | -
Putrescine:putrescine 4-aminobutyltransferase (ammonia-forming) | 2 Putrescine ⇌ Homospermidine + Ammonium | cytosol | - | WP_000103875.1 or II9_RS06690 | -
Carbamate kinase | ATP + CO2 + Ammonium ⇌ ADP + Carbamoyl phosphate + 2 H+ | cytosol | 2.7.2.2 | WP_000113961.1 or II9_RS25650 | -
N-acetylornithine carbamoyltransferase | N(2)-acetyl-L-ornithine + Carbamoyl phosphate → N-Acetyl-L-citrulline + phosphate | cytosol | 2.1.3.9 | WP_000193022.1 or WP_000019772.1 or II9_RS11615 or II9_RS10015 | -
Creatinine iminohydrolase | creatinine + H2O + H+ ⇌ N-Methylhydantoin + Ammonium | cytosol | - | II9_RS07440 | -
L-Erythro-4-Hydroxyglutamate:2-Oxoglutarate Aminotransferase | 2-Oxoglutarate + erythro-4-hydroxy-L-glutamate(1-) → 4-hydroxy-2-oxoglutarate(2-) + L-glutamate | cytosol | 2.6.1.1 | II9_RS19655 or II9_RS12995 or WP_000761548.1 or II9_RS09650 | -
gamma-glutamyl-gamma aminobutyric acid dehydrogenase | gamma-glutamyl-gamma-butyraldehyde + H2O + NADP+ ⇌ gamma-glutamyl-gamma aminobutyric acid + 2 H+ + NADPH | cytosol | 1.2.1.- | II9_RS15825 or II9_RS09400 or WP_000414848.1 or WP_001290626.1 | -
gamma-glutamyl-gamma-aminobutyric acid hydrolase | gamma-glutamyl-gamma aminobutyric acid + H2O → 4-Aminobutanoate + L-glutamate | cytosol | 3.5.1.94 | WP_002163504.1 | -
Gamma-glutamyl-gamma aminobutyric acid dehydrogenase, NAD | gamma-glutamyl-gamma-butyraldehyde + H2O + NAD+ ⇌ gamma-glutamyl-gamma aminobutyric acid + 2 H+ + NADH | cytosol | 1.2.1.- | WP_001290626.1 or WP_000414848.1 or II9_RS09400 or II9_RS15825 | -
Glutathionylspermidine synthetase | ATP + Reduced glutathione + Spermidine → ADP + Glutathionylspermidine + H+ + phosphate | cytosol | 6.3.1.8 | WP_000287872.1 or WP_000084961.1 | -
S-Adenosyl-L-methionine:[myelin-basic-protein]-arginine N-omega methyltransferase | S-Adenosyl-L-methionine + [Myeline basic protein] L-arginine ⇌ S-Adenosyl-L-homocysteine + H+ + [Myeline basic protein] N(omega)-methyl-L-arginine | cytosol | - | WP_000649710.1 | -
methylthioadenosine nucleosidase | 5-Methylthioadenosine + H2O → 5-Methylthio-D-ribose + Adenine | cytosol | 3.2.2.16 | (II9_RS06105 or II9_RS13895 or WP_000218304.1 or II9_RS13900 or WP_000859274.1 or II9_RS15345) and (II9_RS15345 or II9_RS13895 or II9_RS13900 or II9_RS06105) | -
5-methylthioribose kinase | 5-Methylthio-D-ribose + ATP → 5-Methylthio-5-deoxy-D-ribose 1-phosphate + ADP + H+ | cytosol | 2.7.1.100 | (II9_RS07855 or II9_RS25805) or WP_000033261.1 | -
5-Methylthioribose-1-Phosphate Isomerase | 5-Methylthio-5-deoxy-D-ribose 1-phosphate ⇌ 5-Methylthio-5-deoxy-D-ribulose 1-phosphate | cytosol | 5.3.1.23 | II9_RS25800 or II9_RS07860 | -
5-Methylthio-5-Deoxy-D-Ribulose 1-Phosphate Dehydratase | 5-Methylthio-5-deoxy-D-ribulose 1-phosphate → 2,3-diketo-5-methylthio-1-phosphopentane + H2O | cytosol | 4.2.1.109 | II9_RS07830 | -
Nitric Oxide Synthase (Intermediate Forming) | L-arginine + H+ + NADPH + O2 → H2O + NADP+ + N-(omega)-Hydroxyarginine | cytosol | 1.14.13.39 | WP_000047608.1 or II9_RS00730 | -
N-(omega)-Hydroxyarginine,NADPH:oxygen oxidoreductase (nitric-oxide-forming) | NADPH + 2 N-(omega)-Hydroxyarginine + 2 O2 → 2 L-citrulline + 2 H2O + H+ + NADP+ + 2 Nitric oxide | cytosol | 1.14.13.165 | WP_000047608.1 or II9_RS00730 | -
Succinylarginine dihydrolase | 2 H2O + 2 H+ + N2-Succinyl-L-arginine → CO2 + 2 Ammonium + N2-Succinyl-L-ornithine | cytosol | 2.6.1.69 | WP_000682336.1 or II9_RS25665 | -
Spermidine acetyltransferase | Acetyl-CoA + Spermidine → N(1)-acetylspermidinium(2+) + CoA + H+ | cytosol | 2.3.1.57 | WP_001071086.1 or II9_RS02425 | -
Spermidine acetyltransferase (N8) | Acetyl-CoA + Spermidine → CoA + H+ + N(8)-acetylspermidinium(2+) | cytosol | 2.3.1.57, 2.6.1.29 | II9_RS02425 or WP_001071086.1 | -